One subsystem of AGORA2 Streptococcus oralis SK304, a genome-scale metabolic model of Streptococcus oralis SK304, version 2.01: 26 reactions and 29 genes.

1. 4-amino-4-deoxychorismate synthase, EC 2.6.1.85
   chorismate + L-glutamine -> 4-amino-4-deoxychorismate + L-glutamate  (cytosol)
   Genes: 1161421.3.1658_22.peg or 1161421.3.97_21.peg
   MetaNetX MNXR30623

2. 4-aminobenzoate synthase, EC 4.1.3.38
   4-amino-4-deoxychorismate -> 4-Aminobenzoate + H+ + Pyruvate  (cytosol)
   Genes: 1161421.3.1658_22.peg
   MetaNetX MNXR467

3. dihydropteroate synthase, EC 2.5.1.15
   2-Amino-4-hydroxy-6-hydroxymethyl-7,8-dihydropteridine + 4-Aminobenzoate -> Dihydropteroate + H2O  (cytosol)
   Genes: (WP_002883437.1 or HMPREF1125_RS12075) or WP_000769896.1
   MetaNetX MNXR1587

4. dihydrofolate synthase, EC 6.3.2.12
   ATP + Dihydropteroate + L-glutamate -> ADP + 7,8-Dihydrofolate + H+ + phosphate  (cytosol)
   Genes: 1161421.3.1810_11_19.peg or 1161421.3.1914_11_19.peg
   MetaNetX MNXR32670

5. dihydrofolate reductase, EC 1.5.1.3
   7,8-Dihydrofolate + NADP+ <-> Folate + NADPH  (cytosol)
   Genes: HMPREF1125_RS06985 or WP_000162307.1
   MetaNetX MNXR2269

6. Dihydrofolate Reductase, EC 1.5.1.3
   7,8-Dihydrofolate + H+ + NADPH <-> NADP+ + 5,6,7,8-Tetrahydrofolate  (cytosol)
   Genes: 1161421.3.895_12.peg
   Rhea 15012; KEGG R00939; MetaNetX MNXR97401

7. 5-Formyltetrahydrofolate:L-glutamate N-formiminotransferase
   5-formyltetrahydrofolate(2-) + L-glutamate <-> H+ + N-Formyl-L-glutamate + 5,6,7,8-Tetrahydrofolate  (cytosol)
   Genes: WP_000163661.1 or HMPREF1125_RS04260

8. TetrahydrofolateL-glutamate gamma-ligase (ADP-forming), EC 6.3.2.17
   ATP + L-glutamate + 5,6,7,8-Tetrahydrofolate -> ADP + H+ + phosphate + Tetrahydrofolyl-[Glu](2)  (cytosol)
   Genes: 1161421.3.1810_11_19.peg or 1161421.3.1914_11_19.peg
   MetaNetX MNXR82872

9. Formate-Tetrahydrofolate Ligase, EC 6.3.2.17
   ATP + Formate + 5,6,7,8-Tetrahydrofolate -> 10-Formyltetrahydrofolate + ADP + phosphate  (cytosol)
   Genes: WP_000845253.1 or HMPREF1125_RS08805
   MetaNetX MNXR2319

10. Folylpolyglutamate Synthetase (10Fthf), EC 6.3.2.17
   10-Formyltetrahydrofolate + ATP + 4 L-glutamate -> 10-formyltetrahydrofolate-[Glu](5) + ADP + 3 H2O + H+ + phosphate  (cytosol)
   Genes: (HMPREF1125_RS12080 or HMPREF1125_RS11550) and (HMPREF1125_RS12080 or WP_001002854.1 or HMPREF1125_RS11550 or WP_000464348.1)
   MetaNetX MNXR81305

11. Methenyltetrahydrofolate Cyclohydrolase, EC 3.5.4.9
   H2O + 5,10-Methenyltetrahydrofolate <-> 10-Formyltetrahydrofolate + H+  (cytosol)
   Genes: (HMPREF1125_RS08805 or WP_000845253.1) or (HMPREF1125_RS03350 and HMPREF1125_RS03350)
   Rhea 23703; KEGG R01655; MetaNetX MNXR101748

12. Glutamate formiminotransferase (EC 2.1.2.5) @ Glutamate formyltransferase
   5-Formiminotetrahydrofolate + L-glutamate <-> N-Formimidoyl-L-glutamate + H+ + 5,6,7,8-Tetrahydrofolate  (cytosol)
   Genes: HMPREF1125_RS04260 or WP_000163661.1
   MetaNetX MNXR32839

13. Glycine Cleavage System, EC 2.1.2.10
   Glycine + NAD+ + 5,6,7,8-Tetrahydrofolate -> CO2 + 5,10-Methylenetetrahydrofolate + NADH + Ammonium  (cytosol)
   Genes: HMPREF1125_RS05470 or WP_000717488.1
   MetaNetX MNXR83036

14. methylenetetrahydrofolate reductase NADPH2, EC 1.5.1.20
   5-Methyltetrahydrofolate + NADP+ <-> 2 H+ + 5,10-Methylenetetrahydrofolate + NADPH  (cytosol)
   Genes: HMPREF1125_RS04120
   MetaNetX MNXR3645

15. Methylenetetrahydrofolate Dehydrogenase (NADP), EC 1.5.1.5
   5,10-Methylenetetrahydrofolate + NADP+ <-> 5,10-Methenyltetrahydrofolate + NADPH  (cytosol)
   Genes: HMPREF1125_RS03350 and HMPREF1125_RS03350
   Rhea 22815; KEGG R01220; MetaNetX MNXR101749

16. aminomethyltransferase
   5-formyltetrahydrofolate(2-) + H+ <-> H2O + 5,10-Methenyltetrahydrofolate  (cytosol)
   Genes: WP_000717488.1 or HMPREF1125_RS05470
   MetaNetX MNXR2272

17. rxn03005
   N2-Formyl-N1-(5-phospho-D-ribosyl)glycinamide + 2 H+ + 5,6,7,8-Tetrahydrofolate <-> N1-(5-Phospho-D-ribosyl)glycinamide + H2O + 5,10-Methenyltetrahydrofolate  (cytosol)
   Genes: HMPREF1125_RS05470 or WP_000717488.1

18. dihydropteroate synthase, EC 2.5.1.15
   2-Amino-4-hydroxy-6-hydroxymethyl-7,8-dihydropteridine diphosphate + 4-Aminobenzoate -> Dihydropteroate + Diphosphate  (cytosol)
   Genes: 1161421.3.1913.peg
   MetaNetX MNXR69004

19. Meso-diaminopimelate D-dehydrogenase, EC 1.4.1.16
   meso-2,6-Diaminoheptanedioate + H2O + NADP+ <-> H+ + L-2-Amino-6-oxopimelate + NADPH + Ammonium  (cytosol)
   Genes: 1161421.3.1936.peg
   MetaNetX MNXR93769

20. dihydroneopterin aldolase, EC 4.1.2.25
   Dihydroneopterin -> 2-Amino-4-hydroxy-6-hydroxymethyl-7,8-dihydropteridine + glycolaldehyde  (cytosol)
   Genes: 1161421.3.1916_7.peg
   MetaNetX MNXR1567

21. 2-amino-4-hydroxy-6-hydroxymethyldihydropteridine diphosphokinase, EC 2.7.6.3
   2-Amino-4-hydroxy-6-hydroxymethyl-7,8-dihydropteridine + ATP -> 2-Amino-4-hydroxy-6-hydroxymethyl-7,8-dihydropteridine diphosphate + AMP + H+  (cytosol)
   Genes: 1161421.3.1916_7.peg
   MetaNetX MNXR55638

22. 5-Formethyltetrahydrofolate Cyclo-Ligase, EC 6.3.3.2
   5-formyltetrahydrofolate(2-) + ATP -> ADP + 5,10-Methenyltetrahydrofolate + phosphate  (cytosol)
   Genes: (HMPREF1125_RS05255 or WP_000642763.1) or WP_000862852.1
   Rhea 10491; KEGG R02301; MetaNetX MNXR99668

23. GTP 7, 8-8, 9-Dihydrolase, EC 3.5.4.16
   GTP + H2O -> Formamidopyrimidine nucleoside triphosphate  (cytosol)
   Genes: HMPREF1125_RS12085
   MetaNetX MNXR2834

24. Formamidopyrimidine Nucleoside Triphosphate 7, 8-8, 9-Dihydrolase, EC 3.5.4.16
   Formamidopyrimidine nucleoside triphosphate + H2O -> 2,5-Diaminopyrimidine nucleoside triphosphate + Formate + H+  (cytosol)
   Genes: HMPREF1125_RS12085
   MetaNetX MNXR85297

25. GTP 7, 8-8, 9-Dihydrolase, EC 3.5.4.16
   2,5-Diaminopyrimidine nucleoside triphosphate -> 2,5-Diamino-6-(5-triphosphoryl-3,4-trihydroxy-2-oxopentyl)- amino-4-oxopyrimidine  (cytosol)
   Genes: HMPREF1125_RS12085
   MetaNetX MNXR74388

26. 2-Amino-4-Hydroxy-6- (Erythro-1, 2, 3-Trihydroxypropyl) Dihydropteridine Triphosphate 7, 8-8, 9-Dihydrolase, EC 3.5.4.16
   7,8-dihydroneopterin 3-triphosphate(4-) + H2O -> 2,5-Diamino-6-(5-triphosphoryl-3,4-trihydroxy-2-oxopentyl)- amino-4-oxopyrimidine  (cytosol)
   Genes: HMPREF1125_RS12085
   MetaNetX MNXR74304

Genes: WP_000163661.1, HMPREF1125_RS04260, 1161421.3.1658_22.peg, 1161421.3.97_21.peg, 1161421.3.1936.peg, HMPREF1125_RS06985, WP_000162307.1, 1161421.3.895_12.peg, 1161421.3.1810_11_19.peg, 1161421.3.1914_11_19.peg, 1161421.3.1916_7.peg, WP_002883437.1, HMPREF1125_RS12075, WP_000769896.1, 1161421.3.1913.peg, WP_000717488.1, HMPREF1125_RS05470, HMPREF1125_RS12080, HMPREF1125_RS11550, WP_001002854.1, WP_000464348.1, HMPREF1125_RS05255, WP_000642763.1, WP_000862852.1, WP_000845253.1, HMPREF1125_RS08805, HMPREF1125_RS04120, HMPREF1125_RS03350, HMPREF1125_RS12085

Subsystem: Folate metabolism